One subsystem of AAA024D14 (joshamilton/Hamilton_acI_2017), a genome-scale metabolic model of an organism or community that the file does not name: 3 reactions and 3 genes.
The model file names no subsystems; reactions are grouped by the subsystem or pathway that their identifiers have in BiGG, VMH, KEGG or MetaCyc, so a group may be only a fragment of its pathway.

reaction | equation | compartment | EC | gene rule | PMID
D-Fructose 1-phosphate D-glyceraldehyde-3-phosphate-lyase | D-fructose-1-phosphate ⇌ Glycerone-phosphate + D-Glyceraldehyde | cytosol | 4.1.2.13 | AAA024D14_CDS_1650 | -
GDPmannose 4,6-hydro-lyase | GDP-mannose → GDP-4-dehydro-D-rhamnose | cytosol | 4.2.1.47 | AAA024D14_CDS_1083 | -
D-Mannose 6-phosphate 1,6-phosphomutase | D-mannose-6-phosphate ⇌ D-Mannose1-phosphate | cytosol | 5.4.2.8 | AAA024D14_CDS_1581 | -

Subsystem: Fructose and mannose metabolism